Glycine, serine, alanine, and threonine metabolism in an organism or community that the file does not name
Subsystem of Aliivibrio_sp_A26_bc70_testmultiplegenomes (TheMEMOLab/SalmonMicrobialGenomeAtlas_SMGA), a genome-scale metabolic model of an organism or community that the file does not name. It holds 25 reactions and 34 genes.

1. Aminoacetone:Oxygen Oxidoreductase (Deaminating) (Flavin-Containing) (AACTOOR), EC 1.4.3.21, 1.4.3.4, 1.4.3.6
   ammonioacetone + H2O + O2 -> Hydrogen peroxide + methylglyoxal + Ammonium  (cytosol)
   Genes: Aliivibrio_sp._A26_bc70__testmultiplegenomes.RAST.CDS.3185

2. aspartate kinase, irreversible (ASPKi)
   L-aspartate + ATP -> 4-Phospho-L-aspartate + ADP  (cytosol)
   Genes: Aliivibrio_sp._A26_bc70__testmultiplegenomes.RAST.CDS.2811 or (Aliivibrio_sp._A26_bc70__testmultiplegenomes.RAST.CDS.597 or Aliivibrio_sp._A26_bc70__testmultiplegenomes.RAST.CDS.2345 or Aliivibrio_sp._A26_bc70__testmultiplegenomes.RAST.CDS.462 or Aliivibrio_sp._A26_bc70__testmultiplegenomes.RAST.CDS.427 or Aliivibrio_sp._A26_bc70__testmultiplegenomes.RAST.CDS.463)

3. aspartate-semialdehyde dehydrogenase (ASAD), EC 1.2.1.11
   L-Aspartate 4-semialdehyde + NADP+ + phosphate <-> 4-Phospho-L-aspartate + H+ + NADPH  (cytosol)
   Genes: Aliivibrio_sp._A26_bc70__testmultiplegenomes.RAST.CDS.1054 or Aliivibrio_sp._A26_bc70__testmultiplegenomes.RAST.CDS.997

4. choline dehydrogenase (CHOLD), EC 1.1.1, 1.1.1.1
   Choline + NAD+ -> betaine aldehyde + H+ + NADH  (cytosol)
   Genes: Aliivibrio_sp._A26_bc70__testmultiplegenomes.RAST.CDS.2852 or (Aliivibrio_sp._A26_bc70__testmultiplegenomes.RAST.CDS.1749 or Aliivibrio_sp._A26_bc70__testmultiplegenomes.RAST.CDS.1662 or Aliivibrio_sp._A26_bc70__testmultiplegenomes.RAST.CDS.4199 or Aliivibrio_sp._A26_bc70__testmultiplegenomes.RAST.CDS.4202 or Aliivibrio_sp._A26_bc70__testmultiplegenomes.RAST.CDS.1936)

5. betaine-aldehyde dehydrogenase (BETALDHx), EC 1.2.1.8
   betaine aldehyde + H2O + NAD+ -> glycine betaine + 2 H+ + NADH  (cytosol)
   Genes: Aliivibrio_sp._A26_bc70__testmultiplegenomes.RAST.CDS.2853

6. betaine-aldehyde dehydrogenase (BETALDHy), EC 1.2.1.8
   betaine aldehyde + H2O + NADP+ -> glycine betaine + 2 H+ + NADPH  (cytosol)
   Genes: Aliivibrio_sp._A26_bc70__testmultiplegenomes.RAST.CDS.2853

7. homoserine dehydrogenase (NADH) (HSDx)
   L-homoserine + NAD+ <-> L-Aspartate 4-semialdehyde + H+ + NADH  (cytosol)
   Genes: Aliivibrio_sp._A26_bc70__testmultiplegenomes.RAST.CDS.597 or Aliivibrio_sp._A26_bc70__testmultiplegenomes.RAST.CDS.427

8. homoserine dehydrogenase (NADPH) (HSDy), EC 1.1.1.3
   L-homoserine + NADP+ <-> L-Aspartate 4-semialdehyde + H+ + NADPH  (cytosol)
   Genes: Aliivibrio_sp._A26_bc70__testmultiplegenomes.RAST.CDS.597 or Aliivibrio_sp._A26_bc70__testmultiplegenomes.RAST.CDS.427

9. homoserine kinase (HSK), EC 2.7.1.39
   ATP + L-homoserine -> ADP + H+ + O-phosphonato-L-homoserine(2-)  (cytosol)
   Genes: Aliivibrio_sp._A26_bc70__testmultiplegenomes.RAST.CDS.598

10. Threonine Synthase (THRS), EC 4.2.3.1
   H2O + O-phosphonato-L-homoserine(2-) -> phosphate + L-threonine  (cytosol)
   Genes: Aliivibrio_sp._A26_bc70__testmultiplegenomes.RAST.CDS.599

11. Threonine aldolase (THRAi)
   L-threonine -> Acetaldehyde + Glycine  (cytosol)
   Genes: Aliivibrio_sp._A26_bc70__testmultiplegenomes.RAST.CDS.3572

12. glycine-cleavage complex (GCCa), EC 1.4.4.2
   Glycine + H+ + Lipoylprotein -> S-Aminomethyldihydrolipoylprotein + CO2  (cytosol)
   Genes: Aliivibrio_sp._A26_bc70__testmultiplegenomes.RAST.CDS.3238

13. glycine cleavage complex (GCCb), EC 2.1.2.10
   S-Aminomethyldihydrolipoylprotein + 5,6,7,8-Tetrahydrofolate -> Dihydrolipolprotein + 5,10-Methylenetetrahydrofolate + Ammonium  (cytosol)
   Genes: Aliivibrio_sp._A26_bc70__testmultiplegenomes.RAST.CDS.3239 and Aliivibrio_sp._A26_bc70__testmultiplegenomes.RAST.CDS.3241

14. glycine-cleavage complex (GCCc), EC 1.8.1.4
   Dihydrolipolprotein + NAD+ -> H+ + Lipoylprotein + NADH  (cytosol)
   Genes: Aliivibrio_sp._A26_bc70__testmultiplegenomes.RAST.CDS.387

15. glycine C-acetyltransferase (GLYAT), EC 2.3.1.29, 2.3.1.37
   Acetyl-CoA + Glycine <-> L-2-amino-3-oxobutanoic acid + CoA  (cytosol)
   Genes: Aliivibrio_sp._A26_bc70__testmultiplegenomes.RAST.CDS.3707

16. L-threonine dehydrogenase (THRD), EC 1.1.1.103
   NAD+ + L-threonine -> L-2-amino-3-oxobutanoic acid + H+ + NADH  (cytosol)
   Genes: Aliivibrio_sp._A26_bc70__testmultiplegenomes.RAST.CDS.3708

17. L-Threonine Deaminase (THRD_L), EC 4.3.1.19
   L-threonine -> 2-Oxobutanoate + Ammonium  (cytosol)
   Genes: Aliivibrio_sp._A26_bc70__testmultiplegenomes.RAST.CDS.125

18. 3-Phospho-D-glycerateNAD+ 2-oxidoreductase (PGCDr)
   3-Phospho-D-glycerate + NAD+ <-> 3-phosphonatooxypyruvate(3-) + H+ + NADH  (cytosol)
   Genes: Aliivibrio_sp._A26_bc70__testmultiplegenomes.RAST.CDS.609

19. Phosphoserine Transaminase (PSERT), EC 2.6.1.52
   3-phosphonatooxypyruvate(3-) + L-glutamate -> 2-Oxoglutarate + O-Phospho-L-serine  (cytosol)
   Genes: Aliivibrio_sp._A26_bc70__testmultiplegenomes.RAST.CDS.1957

20. Phosphoserine Phosphatase (L-Serine) (PSP_L), EC 3.1.3.3
   H2O + O-Phospho-L-serine -> phosphate + L-serine  (cytosol)
   Genes: Aliivibrio_sp._A26_bc70__testmultiplegenomes.RAST.CDS.2376 or Aliivibrio_sp._A26_bc70__testmultiplegenomes.RAST.CDS.2828

21. glycine hydroxymethyltransferase (GHMT2)
   L-serine + 5,6,7,8-Tetrahydrofolate -> Glycine + H2O + 5,10-Methylenetetrahydrofolate  (cytosol)
   Genes: Aliivibrio_sp._A26_bc70__testmultiplegenomes.RAST.CDS.2172

22. serine-pyruvate aminotransferase (SPTc), EC 2.6.1.51
   Pyruvate + L-serine <-> L-alanine + 3-hydroxypyruvate  (cytosol)
   Genes: Aliivibrio_sp._A26_bc70__testmultiplegenomes.RAST.CDS.464

23. glycerate dehydrogenase (GLYD)
   H+ + 3-hydroxypyruvate + NADH <-> D-glycerate + NAD+  (cytosol)
   Genes: Aliivibrio_sp._A26_bc70__testmultiplegenomes.RAST.CDS.277

24. d_Serine deaminase (SERD_D), EC 4.3.1.18
   D-serine -> Ammonium + Pyruvate  (cytosol)
   Genes: Aliivibrio_sp._A26_bc70__testmultiplegenomes.RAST.CDS.4203

25. L-allo-Threonine Aldolase (THRA2i)
   L-Allo-threonine -> Acetaldehyde + Glycine  (cytosol)
   Genes: Aliivibrio_sp._A26_bc70__testmultiplegenomes.RAST.CDS.3572

Genes: Aliivibrio_sp._A26_bc70__testmultiplegenomes.RAST.CDS.3185, Aliivibrio_sp._A26_bc70__testmultiplegenomes.RAST.CDS.1054, Aliivibrio_sp._A26_bc70__testmultiplegenomes.RAST.CDS.997, Aliivibrio_sp._A26_bc70__testmultiplegenomes.RAST.CDS.2811, Aliivibrio_sp._A26_bc70__testmultiplegenomes.RAST.CDS.597, Aliivibrio_sp._A26_bc70__testmultiplegenomes.RAST.CDS.2345, Aliivibrio_sp._A26_bc70__testmultiplegenomes.RAST.CDS.462, Aliivibrio_sp._A26_bc70__testmultiplegenomes.RAST.CDS.427, Aliivibrio_sp._A26_bc70__testmultiplegenomes.RAST.CDS.463, Aliivibrio_sp._A26_bc70__testmultiplegenomes.RAST.CDS.2853, Aliivibrio_sp._A26_bc70__testmultiplegenomes.RAST.CDS.2852, Aliivibrio_sp._A26_bc70__testmultiplegenomes.RAST.CDS.1749, Aliivibrio_sp._A26_bc70__testmultiplegenomes.RAST.CDS.1662, Aliivibrio_sp._A26_bc70__testmultiplegenomes.RAST.CDS.4199, Aliivibrio_sp._A26_bc70__testmultiplegenomes.RAST.CDS.4202, Aliivibrio_sp._A26_bc70__testmultiplegenomes.RAST.CDS.1936, Aliivibrio_sp._A26_bc70__testmultiplegenomes.RAST.CDS.3238, Aliivibrio_sp._A26_bc70__testmultiplegenomes.RAST.CDS.3239, Aliivibrio_sp._A26_bc70__testmultiplegenomes.RAST.CDS.3241, Aliivibrio_sp._A26_bc70__testmultiplegenomes.RAST.CDS.387, Aliivibrio_sp._A26_bc70__testmultiplegenomes.RAST.CDS.2172, Aliivibrio_sp._A26_bc70__testmultiplegenomes.RAST.CDS.3707, Aliivibrio_sp._A26_bc70__testmultiplegenomes.RAST.CDS.277, Aliivibrio_sp._A26_bc70__testmultiplegenomes.RAST.CDS.598, Aliivibrio_sp._A26_bc70__testmultiplegenomes.RAST.CDS.609, Aliivibrio_sp._A26_bc70__testmultiplegenomes.RAST.CDS.1957, Aliivibrio_sp._A26_bc70__testmultiplegenomes.RAST.CDS.2376, Aliivibrio_sp._A26_bc70__testmultiplegenomes.RAST.CDS.2828, Aliivibrio_sp._A26_bc70__testmultiplegenomes.RAST.CDS.4203, Aliivibrio_sp._A26_bc70__testmultiplegenomes.RAST.CDS.464, Aliivibrio_sp._A26_bc70__testmultiplegenomes.RAST.CDS.3572, Aliivibrio_sp._A26_bc70__testmultiplegenomes.RAST.CDS.3708, Aliivibrio_sp._A26_bc70__testmultiplegenomes.RAST.CDS.125, Aliivibrio_sp._A26_bc70__testmultiplegenomes.RAST.CDS.599